Xenobiotics metabolism in Cutibacterium acnes SK182
Subsystem of AGORA2 Cutibacterium acnes SK182, a genome-scale metabolic model of Cutibacterium acnes SK182, version 2.01. It holds 31 reactions and 27 genes.

1. alcophosphamide:NAD+ oxidoreductase
   Aldophosphamide + H+ + NADH <-> Alcophosphamide + NAD+  (cytosol)
   Genes: HMPREF9205_RS07790 or HMPREF9205_RS01740 or HMPREF9205_RS03065 or HMPREF9205_RS10190 or WP_002515577.1 or WP_002520084.1

2. 2-carboxybenzaldehyde dehydrogenase
   H2O + NAD+ + o-Formylbenzoic acid <-> 2 H+ + NADH + Phthalate  (cytosol)
   Genes: WP_011183651.1 or HMPREF9205_RS00720

3. cis-1,2-dihydronaphthalene-1,2-diol:NAD+ 1,2-oxidoreductase
   cis-1,2-Dihydroxy-1,2-dihydro-8-methylnaphthalene + NAD+ <-> 1,2-Dihydroxy-8-methylnaphthalene + H+ + NADH  (cytosol)
   Genes: WP_002520249.1

4. Acetyl-CoA:chloramphenicol O3-acetyltransferase
   Acetyl-CoA + Chloramphenicol <-> Chloramphenicol 3-acetate + CoA  (cytosol)
   Genes: HMPREF9205_RS0110905

5. cis-1,2-dihydronaphthalene-1,2-diol:NAD+ 1,2-oxidoreductase
   cis-1,2-Dihydroxy-1,2-dihydro-7-hydroxymethylnaphthalene + NAD+ <-> 1,2-Dihydroxy-7-hydroxymethylnaphthalene + H+ + NADH  (cytosol)
   Genes: WP_002520249.1

6. cis-1,2-dihydronaphthalene-1,2-diol:NAD+ 1,2-oxidoreductase
   cis-1,2-Dihydronaphthalene-1,2-diol + NAD+ <-> Naphthalene-1,2-Diol + H+ + NADH  (cytosol)
   Genes: WP_002520249.1

7. cis-3-Chloro-2-propene-1-ol:NAD+ oxidoreductase
   cis-3-Chloro-2-propene-1-ol + NAD+ <-> cis-3-Chloroallyl aldehyde + H+ + NADH  (cytosol)
   Genes: HMPREF9205_RS03065 or WP_002515577.1 or WP_002520084.1 or HMPREF9205_RS10190 or HMPREF9205_RS07790 or HMPREF9205_RS01740

8. Cyromazine hydrolase
   Cyclopropylmelamine + H2O + H+ <-> N-Cyclopropylammeline + Ammonium  (cytosol)
   Genes: HMPREF9205_RS03805

9. N-Cyclopropylammeline Hydrolase
   N-Cyclopropylammeline + H2O + H+ <-> N-Cyclopropylammelide + Ammonium  (cytosol)
   Genes: HMPREF9205_RS03805

10. N-Cyclopropylammelide Hydrolase
   N-Cyclopropylammelide + H2O + H+ <-> Cyanuric acid + Cyclopropylamine  (cytosol)
   Genes: HMPREF9205_RS03805

11. Dichloromethane chloride-lyase (chloride-hydrolysing)
   Dichloromethane + H2O <-> 2 Hydrochloric Acid + formaldehyde  (cytosol)
   Genes: HMPREF9205_RS00175

12. formaldehyde:NAD+ oxidoreductase (mycothiol-formylating)
   formaldehyde + Mycothiol + NAD+ <-> H+ + NADH + S-Formylmycothiol  (cytosol)
   Genes: HMPREF9205_RS00720 or WP_011183651.1

13. 5-deoxy-5-fluorocytidine aminohydrolase
   5-Deoxy-5-fluorocytidine + H2O + H+ <-> 5-Deoxy-5-fluorouridine + Ammonium  (cytosol)
   Genes: HMPREF9205_RS05740

14. 2,6-dioxo-6-phenylhexanoate:NADP+ delta2-oxidoreductase
   2,6-Dioxo-6-phenylhexanoate + NADP+ <-> 2,6-Dioxo-6-phenylhexa-3-enoate + H+ + NADPH  (cytosol)
   Genes: HMPREF9205_RS07140 or HMPREF9205_RS07145

15. 5-fluorouridine monophosphate:diphosphate phospho-alpha-D-ribosyl-transferase
   5-Fluorouracil + H+ + 5-Phospho-alpha-D-ribose 1-diphosphate <-> 5-Fluorouridine monophosphate + Diphosphate  (cytosol)
   Genes: HMPREF9205_RS03915 or WP_002515373.1 or WP_002519427.1

16. ATP:guanidinoethyyl-methyl-phosphate phosphotransferase
   ATP + Guanidinoethyl methyl phosphate <-> ADP + H+ + N-Phosphoguanidinoethyl methyl phosphate  (cytosol)
   Genes: HMPREF9205_RS00830

17. 3-(hydroxyamino)phenol hydroxymutase
   3-Hydroxyaminophenol <-> Aminohydroquinone  (cytosol)
   Genes: WP_002515787.1

18. Trichloroethanol:NAD+ Oxidoreductase, EC 1.1.1.1
   Chloral Hydrate + H+ + NADH -> Trichloroethanol + H2O + NAD+  (cytosol)
   Genes: HMPREF9205_RS03065 or WP_002515577.1 or HMPREF9205_RS10190 or WP_002520084.1 or HMPREF9205_RS07790 or HMPREF9205_RS01740
   KEGG R07105

19. 4-Hydroxymethylsalicylaldehyde: NAD+ Oxidoreductase
   2-Hydroxy-4-hydroxymethyl-benzaldehyde + H2O + NAD+ <-> 4-Hydroxymethylsalicylate + 2 H+ + NADH  (cytosol)
   Genes: HMPREF9205_RS00720 or WP_011183651.1

20. 1-Hydroxy-2-naphthaldehyde: NAD+ Oxidoreductase
   1-Hydroxy-2-naphthaldehyde + H2O + NAD+ <-> 1-Hydroxy-2-naphthoate + 2 H+ + NADH  (cytosol)
   Genes: HMPREF9205_RS00720 or WP_011183651.1

21. 4-hydroxy-5-phenyltetrahydro-1,3-oxazin-2-one:NAD+ oxidoreductase
   4-Hydroxy-5-phenyltetrahydro-1,3-oxazin-2-one + NAD+ <-> 5-Phenyl-1,3-oxazinane-2,4-dione + H+ + NADH  (cytosol)
   Genes: HMPREF9205_RS01740 or HMPREF9205_RS07790 or HMPREF9205_RS03065 or WP_002515577.1 or HMPREF9205_RS10190 or WP_002520084.1

22. ATP:5-methyldeoxycytidine-5-phosphate phosphotransferase
   ATP + Deoxy-5-methylcytidylate <-> 5-Methyldeoxycytidine diphosphate + ADP  (cytosol)
   Genes: WP_002519292.1

23. 3-Methylsalicylaldehyde: NAD+ Oxidoreductase
   H2O + 2-Hydroxy-3-methylbenzaldehyde + NAD+ <-> 3-Methylsalicylate + 2 H+ + NADH  (cytosol)
   Genes: WP_011183651.1 or HMPREF9205_RS00720

24. 1-Naphthaldehyde: NAD+ Oxidoreductase
   1-Naphthaldehyde + H2O + NAD+ <-> alpha-Naphthoic acid + 2 H+ + NADH  (cytosol)
   Genes: WP_011183651.1 or HMPREF9205_RS00720

25. 2-Naphthaldehyde: NAD+ Oxidoreductase
   2-Naphthaldehyde + H2O + NAD+ <-> beta-Naphthoic acid + 2 H+ + NADH  (cytosol)
   Genes: HMPREF9205_RS00720 or WP_011183651.1

26. Pentanamide amidohydrolase
   H2O + Pentanamide <-> Valeric Acid + Ammonium  (cytosol)
   Genes: WP_002513006.1 or WP_002519980.1

27. 2-phenyl-1,3-propanediol monocarbamate:NAD+ oxidoreductase
   2-Phenyl-1,3-propanediol monocarbamate + NAD+ <-> 3-Carbamoyl-2-phenylpropionaldehyde + H+ + NADH  (cytosol)
   Genes: HMPREF9205_RS01740 or HMPREF9205_RS07790 or WP_002515577.1 or HMPREF9205_RS10190 or WP_002520084.1 or HMPREF9205_RS03065

28. Styrene-oxide isomerase
   Styrene oxide <-> phenylacetaldehyde  (cytosol)
   Genes: WP_002515075.1

29. trans-3-Chloro-2-propene-1-ol:NAD+ oxidoreductase
   NAD+ + trans-3-Chloro-2-propene-1-ol <-> H+ + NADH + trans-3-Chloroallyl aldehyde  (cytosol)
   Genes: WP_002515577.1 or HMPREF9205_RS10190 or WP_002520084.1 or HMPREF9205_RS03065 or HMPREF9205_RS01740 or HMPREF9205_RS07790

30. 6-thioinosine 5-monophosphate:NAD+ oxidoreductase
   6-Thioinosine 5-monophosphate + H2O + NAD+ <-> 6-Thioxanthine 5-monophosphate + H+ + NADH  (cytosol)
   Genes: WP_002520623.1

31. ATP:viomycin O-phosphotransferase
   ATP + Viomycin <-> ADP + H+ + O-Phosphoviomycin  (cytosol)
   Genes: WP_002547820.1 or WP_002516137.1

Genes: HMPREF9205_RS07790, HMPREF9205_RS01740, HMPREF9205_RS03065, HMPREF9205_RS10190, WP_002515577.1, WP_002520084.1, WP_011183651.1, HMPREF9205_RS00720, WP_002520249.1, HMPREF9205_RS0110905, HMPREF9205_RS03805, HMPREF9205_RS00175, HMPREF9205_RS05740, HMPREF9205_RS07140, HMPREF9205_RS07145, HMPREF9205_RS03915, WP_002515373.1, WP_002519427.1, HMPREF9205_RS00830, WP_002515787.1, WP_002519292.1, WP_002513006.1, WP_002519980.1, WP_002515075.1, WP_002520623.1, WP_002547820.1, WP_002516137.1